One subsystem of AGORA2 Staphylococcus aureus M1010, a genome-scale metabolic model of Staphylococcus aureus M1010, version 2.01: 9 reactions and 6 genes.

1. 6-phospho-beta-galactosidase, EC 3.2.1.85
   H2O + Lactose 6-phosphate <=> 6-Phospho-D-galactose + D-glucose  (cytosol)

2. 6-phospho-beta-galactosidase, EC 3.2.1.85
   H2O + Lactose 6-phosphate <=> 6-Phospho-D-galactose + beta D-glucose  (cytosol)
   Genes: U53_RS12470
   MetaNetX MNXR59466

3. galactose-6-phosphate isomerase, EC 5.3.1.26
   6-Phospho-D-galactose <=> D-Tagatose 6-phosphate  (cytosol)
   MetaNetX MNXR55526

4. Galactitol-1-phosphate dehydrogenase, EC 1.1.1.251
   Galactitol 1-phosphate + NAD+ <=> H+ + NADH + D-Tagatose 6-phosphate  (cytosol)
   Genes: U53_RS16195
   MetaNetX MNXR2713

5. Galactokinase, EC 2.7.1.6
   ATP + D-Galactose => ADP + D-galactopyranose 1-phosphate + H+  (cytosol)
   MetaNetX MNXR32659

6. UDPglucose-Hexose-1-Phosphate Uridylyltransferase, EC 2.7.7.12
   D-galactopyranose 1-phosphate + UDPglucose <=> D-Glucose 1-phosphate + UDP-D-galactose(2-)  (cytosol)
   KEGG R00955; MetaNetX MNXR105090

7. UTP-Glucose-1-Phosphate Uridylyltransferase, EC 2.7.7.9
   D-Glucose 1-phosphate + H+ + UTP <=> Diphosphate + UDPglucose  (cytosol)
   Genes: U53_RS13965
   MetaNetX MNXR69105

8. UDPglucose 4-Epimerase, EC 5.1.3.2
   UDPglucose <=> UDP-D-galactose(2-)  (cytosol)
   Genes: U53_RS15600 or U53_RS15775
   KEGG R00291; MetaNetX MNXR105057

9. Tagatose-bisphosphate aldolase, EC 4.1.2.40
   D-Tagatose 1,6-biphosphate <=> Dihydroxyacetone phosphate + Glyceraldehyde 3-phosphate  (cytosol)
   Genes: U53_RS12485
   MetaNetX MNXR51075

Subsystem: Galactose metabolism